# Cardiolipin Biosynthesis CL(13:0/i-16:0/18:0/i-18:0) (SMP0198043)

Organism: Homo sapiens
Category: Metabolite Pathway / Metabolic

## Description
Cardiolipin (CL) is an important component of the inner mitochondrial membrane where it constitutes about 20% of the total lipid composition. It is essential for the optimal function of numerous enzymes that are involved in mitochondrial energy metabolism (Wikipedia). Cardiolipin biosynthesis occurs mainly in the mitochondria, but there also exists an alternative synthesis route for CDP-diacylglycerol that takes place in the endoplasmic reticulum. This second route may supplement this pathway. All membrane-localized enzymes are coloured dark green in the image. First, dihydroxyacetone phosphate (or glycerone phosphate) from glycolysis is used by the cytosolic enzyme glycerol-3-phosphate dehydrogenase [NAD(+)] to synthesize sn-glycerol 3-phosphate. Second, the mitochondrial outer membrane enzyme glycerol-3-phosphate acyltransferase esterifies an acyl-group to the sn-1 position of sn-glycerol 3-phosphate to form 1-acyl-sn-glycerol 3-phosphate (lysophosphatidic acid or LPA). Third, the enzyme 1-acyl-sn-glycerol-3-phosphate acyltransferase converts LPA into phosphatidic acid (PA or 1,2-diacyl-sn-glycerol 3-phosphate) by esterifying an acyl-group to the sn-2 position of the glycerol backbone. PA is then transferred to the inner mitochondrial membrane to continue cardiolipin synthesis. Fourth, magnesium-dependent phosphatidate cytidylyltransferase catalyzes the conversion of PA into CDP-diacylglycerol. Fifth, CDP-diacylglycerol--glycerol-3-phosphate 3-phosphatidyltransferase synthesizes phosphatidylglycerophosphate (PGP). Sixth, phosphatidylglycerophosphatase and protein-tyrosine phosphatase dephosphorylates PGP to form phosphatidylglycerol (PG). Last, cardiolipin synthase catalyzes the synthesis of cardiolipin by transferring a phosphatidyl group from a second CDP-diacylglycerol to PG. It requires a divalent metal cation cofactor.

## References
PMID 16678169, PMID 21173190, PMID 22409430, PMID 18238778, PMID 24549054, PMID 7772607, PMID 14702039, PMID 17974005